AGORA 1.03 Delftia acidovorans SPH-1: Lysine metabolism
Organism: Delftia acidovorans SPH-1
12 reactions and 11 genes.

- N2-Acetyl-L-aminoadipyl-delta-phosphate + NADPH => N2-Acetyl-L-aminoadipate semialdehyde + NADP+ + phosphate in the cytosol. Lysine biosynthesis AAA pathway 2/AcetylCoA to Lysine, encoded by g.1274.peg.4686.
- H2O + N6-Acetyl-LL-2,6-diaminoheptanedioate <=> LL-2,6-Diaminoheptanedioate + acetate in the cytosol. N-acetyl-L,L-diaminopimelate deacetylase (EC 3.5.1.47), encoded by g.1274.peg.957 or g.1274.peg.1767.
- LL-2,6-Diaminoheptanedioate + 2-Oxoglutarate <=> L-glutamate(1-) + H2O + H+ + 2,3,4,5-Tetrahydrodipicolinate in the cytosol. L,L-diaminopimelate aminotransferase, no gene assigned.
- H2O + NAD+ + L-saccharopinate(1-) <=> L-allysine + L-glutamate(1-) + H+ + NADH in the cytosol. N6-(L-1,3-Dicarboxypropyl)-L-lysine:NAD+ oxidoreductase, encoded by g.1274.peg.5154.
- 2-Oxoglutarate + N-Succinyl-LL-2,6-diaminoheptanedioate <=> L-glutamate(1-) + N-Succinyl-2-L-amino-6-oxoheptanedioate in the cytosol. succinyldiaminopimelate transaminase (EC 2.6.1.17), encoded by g.1274.peg.2567.
- 2,3-Dihydrodipicolinate + H+ + NADPH <=> NADP+ + 2,3,4,5-Tetrahydrodipicolinate in the cytosol. Dihydrodipicolinate reductase (NADPH), reversible, no gene assigned.
- H2O + Succinyl-CoA + 2,3,4,5-Tetrahydrodipicolinate => CoA + N-Succinyl-2-L-amino-6-oxoheptanedioate in the cytosol. tetrahydrodipicolinate succinylase (EC 2.3.1.117), encoded by g.1274.peg.2798 or g.1274.peg.2798.
- LL-2,6-Diaminoheptanedioate <=> meso-2,6-Diaminoheptanedioate in the cytosol. diaminopimelate epimerase (EC 5.1.1.7), encoded by g.1274.peg.895.
- meso-2,6-Diaminoheptanedioate + H+ => CO2 + L-lysinium(1+) in the cytosol. diaminopimelate decarboxylase (EC 4.1.1.20), encoded by g.1274.peg.28.
- H+ + L-lysinium(1+) => 1,5-Diaminopentane + CO2 in the cytosol. lysine decarboxylase (EC 4.1.1.18), encoded by g.1274.peg.2879.
- L-2-Amino-6-oxopimelate => H2O + H+ + 2,3,4,5-Tetrahydrodipicolinate in the cytosol. L-2-Amino-6-oxopimelate conversion to 2,3,4,5-Tetrahydrodipicolinate (spontaneous), encoded by unknown gene.
- H2O + N-Succinyl-LL-2,6-diaminoheptanedioate => LL-2,6-Diaminoheptanedioate + Succinate in the cytosol. succinyl-diaminopimelate desuccinylase (EC 3.5.1.18), encoded by g.1274.peg.1409 or g.1274.peg.2897.